Terpenoid backbone biosynthesis in Gardnerella vaginalis
Subsystem of 2702.157 (emmamglass/bacterialvaginosis_interactions), a genome-scale metabolic model of Gardnerella vaginalis. It holds 9 reactions and 7 genes.
The model file names no subsystems; reactions are grouped by the subsystem or pathway that their identifiers have in BiGG, VMH, KEGG or MetaCyc, so a group may be only a fragment of its pathway.
The model names genes by KEGG entries, such as gva:HMPREF0424_0313. These are probably homologs, not this organism's own genes.

- 5-diphosphomevalonate + ATP -> Isopentenyldiphosphate + ADP + CO2 + Phosphate in the cytosol. Atp:(R)-5-Diphosphomevalonate Carboxy-Lyase (Adding Atp; Isopentenyl-Diphosphate-Forming) (EC 4.1.1.33), encoded by gva:HMPREF0424_0313.
- Isopentenyldiphosphate <-> DMAPP in the cytosol. Isopentenylpyrophosphate Isomerase (EC 5.3.3.2), encoded by piv:NCTC13079_01562 or gva:HMPREF0424_0314.
- Isopentenyldiphosphate + DMAPP -> PPi + H+ + Geranyldiphosphate in the cytosol. (2E,6E)-farnesyl diphosphate synthetase (EC 2.5.1.1), encoded by gva:HMPREF0424_0690.
- Geranyldiphosphate + Isopentenyldiphosphate -> Farnesyldiphosphate + PPi + H+ in the cytosol. (2E,6E)-farnesyl diphosphate synthase (EC 2.5.1.10), encoded by gva:HMPREF0424_0690.
- Isopentenyldiphosphate + Farnesyldiphosphate -> Geranylgeranyl diphosphate + PPi + H+ in the cytosol. Trans,Trans-Farnesyl-Diphosphate:Isopentenyl-Diphosphate Farnesyltranstransferase (EC 2.5.1.29), encoded by gva:HMPREF0424_0690.
- trans,trans,cis-Geranylgeranyl diphosphate + 7 Isopentenyldiphosphate -> Bactoprenyl diphosphate + 7 PPi + 7 H+ in the cytosol. Di-Trans,Poly-Cis-Decaprenyl-Diphosphate:Isopentenyl-Diphosphate (EC 2.5.1.31), encoded by gva:HMPREF0424_0451.
- 1-Hydroxy-2-methyl-2-butenyl 4-diphosphate + NADH + H+ -> H2O + NAD + DMAPP in the cytosol. (E)-4-hydroxy-3-methylbut-2-en-1-yl diphosphate reductase (EC 1.17.1.2), encoded by mtho:MOTHE_c13140.
- NADPH + H+ + 1-Hydroxy-2-methyl-2-butenyl 4-diphosphate -> H2O + NADP + Isopentenyldiphosphate in the cytosol. (E)-4-hydroxy-3-methylbut-2-en-1-yl diphosphate reductase (EC 1.17.1.2), encoded by mtho:MOTHE_c13140.
- Mevalonic acid + 2 NAD + CoA <-> 2 NADH + 2 H+ + HMG-CoA in the cytosol. Hydroxymethylglutaryl-Coa Reductase (EC 1.1.1.88), encoded by gva:HMPREF0424_0360.